pyruvate fermentation to isobutanol (engineered) in Citrobacter portucalensis
Subsystem of Citrobacter_portucalensis_Metacyc (JunGeng/Microbiota-D3), a genome-scale metabolic model of Citrobacter portucalensis. It holds 3 reactions and 7 genes.

reaction | equation | compartment | EC | gene rule | PMID
ACETOLACTSYN-RXN: pyruvate:pyruvate acetaldehydetransferase (decarboxylating);alpha-acetolactate synthase;(S)-2-acetolactate synthase | H+ + 2 pyruvate => (S)-2-acetolactate + CO2 | system | 2.2.1.6 | ilvM [WP_003018017.1] or ilvN [WP_003023914.1] or ilvN [WP_003829566.1] or WP_020996230.1 or WP_079934374.1 or WP_079935205.1 | -
ACETOLACTREDUCTOISOM-RXN: (R)-2,3-dihydroxy-3-methylbutanoate isomeroreductase;(2R)-2,3-dihydroxy-3-methylbutanoate:NADP+ oxidoreductase (isomerizing) | (S)-2-acetolactate + NADPH + H+ => (2R)-2,3-dihydroxy-3-methylbutanoate + NADP+ | system | 1.1.1.86 | WP_003829020.1 | -
DIHYDROXYISOVALDEHYDRAT-RXN: 2,3-dihydroxy-isovalerate dehydratase;(R)-2,3-dihydroxy-3-methylbutanoate dehydratase | (2R)-2,3-dihydroxy-3-methylbutanoate => 3-methyl-2-oxobutanoate + H2O | system | 4.2.1.9 | WP_003829028.1 | -